Path2Models BMID000000142358: Thiamine metabolism
Organism: Desulfocapsa sulfexigens (strain DSM 10523 / SB164P1)
9 reactions and 8 genes.
The model assigns no subsystems; reactions are grouped by the KEGG pathway of their KEGG reaction, so a group may be only a fragment of its pathway. Arrows are two-way because the pipeline did not curate directions.

reaction | equation | compartment | EC | gene rule | PMID
MNXR48815_i: L-cysteine:[ThiI] sulfurtransferase | L-cysteine zwitterion + [Enzyme]-cysteine <-> L-alanine zwitterion + [Enzyme]-S-sulfanylcysteine | intracellular | 2.8.1.7 | UWK_02358 | -
MNXR55840_i: ATP:4-amino-2-methyl-5-phosphomethylpyrimidine phosphotransferase | 2-Methyl-4-amino-5-hydroxymethylpyrimidine diphosphate + ADP <-> ATP + 4-amino-2-methyl-5-phosphonatomethylpyrimidine(2-) | intracellular | 2.7.4.7 | UWK_00828 | -
MNXR2985_i: ATP:4-amino-5-hydroxymethyl-2-methylpyrimidine 5-phosphotransferase | H(+) + ADP + 4-amino-2-methyl-5-phosphonatomethylpyrimidine(2-) <-> ATP + 4-amino-5-hydroxymethyl-2-methylpyrimidine | intracellular | 2.7.1.49 | UWK_00828 | -
MNXR15334_i: R03472 | 4-amino-5-hydroxymethyl-2-methylpyrimidine <-> 5-amino-1-(5-phosphonato-D-ribosyl)imidazol-3-ium | intracellular | - | UWK_00827 or UWK_02784 | -
MNXR55960_i: 2-methyl-4-amino-5-hydroxymethylpyrimidine-diphosphate:4-methyl-5-(2-phosphoethyl)-thiazole 2-methyl-4-aminopyridine-5-methenyltransferase | H(+) + 2-Methyl-4-amino-5-hydroxymethylpyrimidine diphosphate + 4-methyl-5-(2-phosphonatooxyethyl)thiazole(2-) <-> diphosphate(3-) + thiamine(1+) monophosphate(2-) | intracellular | 2.5.1.3 | UWK_01939 | -
MNXR17314_i: ATP:[ThiS] adenylyltransferase | diphosphate(3-) + C15813 <-> C15810 + ATP | intracellular | 2.7.7.73 | UWK_01895 | -
MNXR55959_i: ATP:thiamin-phosphate phosphotransferase | ATP + thiamine(1+) monophosphate(2-) <-> ADP + Thiamine diphosphate | intracellular | 2.7.4.16 | UWK_03213 | -
MNXR55934_i: Thiamin diphosphate phosphohydrolase | H2O + Thiamine diphosphate <-> H(+) + thiamine(1+) monophosphate(2-) + phosphate | intracellular | 3.6.1.15 | UWK_03213 | -
MNXR1819_i: 1-Deoxy-D-xylulose-5-phosphate pyruvate-lyase (carboxylating) | H(+) + pyruvate + D-glyceraldehyde 3-phosphate <-> CO(2) + 1-deoxy-D-xylulose 5-phosphate(2-) | intracellular | 2.2.1.7 | UWK_02514 | -